A KEGG organism pathway
Organism: Buttiauxella sp. 3AFRM03 (Prokaryotes > Bacteria > Enterobacteria > Buttiauxella) (part 2 of 2)
Projected from a reference pathway through KEGG orthologs, so not all of it need apply to this organism.

Reaction sequence 11:
(2) 4-Phospho-D-erythronate <=> 2-Oxo-3-hydroxy-4-phosphobutanoate. 4-Phospho-D-erythronate + NAD+ <=> 2-Oxo-3-hydroxy-4-phosphobutanoate + NADH + H+ (R04210, EC 1.1.1.290). Catalysed by erythronate-4-phosphate dehydrogenase: pdxB (D8682_22450).
(3) 2-Oxo-3-hydroxy-4-phosphobutanoate <=> O-Phospho-4-hydroxy-L-threonine. O-Phospho-4-hydroxy-L-threonine + 2-Oxoglutarate <=> 2-Oxo-3-hydroxy-4-phosphobutanoate + L-Glutamate (R05085, EC 2.6.1.52). Catalysed by phosphoserine aminotransferase: serC (D8682_07625).
(4) O-Phospho-4-hydroxy-L-threonine => 2-Amino-3-oxo-4-phosphonooxybutyrate. O-Phospho-4-hydroxy-L-threonine + NAD+ <=> 2-Amino-3-oxo-4-phosphonooxybutyrate + NADH + H+ (R05681, EC 1.1.1.262). Catalysed by 4-hydroxythreonine-4-phosphate dehydrogenase: pdxA (D8682_19160).
(5) 2-Amino-3-oxo-4-phosphonooxybutyrate => 3-Amino-2-oxopropyl phosphate. 2-Amino-3-oxo-4-phosphonooxybutyrate <=> 3-Amino-2-oxopropyl phosphate + CO2 (R07406, EC 1.1.1.262). Catalysed by 4-hydroxythreonine-4-phosphate dehydrogenase: pdxA.
(6) 3-Amino-2-oxopropyl phosphate => Pyridoxine phosphate. 3-Amino-2-oxopropyl phosphate + 1-Deoxy-D-xylulose 5-phosphate <=> Pyridoxine phosphate + Orthophosphate + 2 H2O (R05838, EC 2.6.99.2). Catalysed by pyridoxine 5-phosphate synthase: D8682_21310.
(7) Pyridoxine phosphate => Pyridoxal phosphate. Pyridoxine phosphate + Oxygen <=> Hydrogen peroxide + Pyridoxal phosphate (R00278, EC 1.4.3.5). Catalysed by pyridoxamine 5'-phosphate oxidase: pdxH (D8682_03975).

Reaction sequence 12:
(1) L-Glutamine => Carbamoyl phosphate. 2 ATP + L-Glutamine + HCO3- + H2O <=> 2 ADP + Orthophosphate + L-Glutamate + Carbamoyl phosphate (R00575, EC 6.3.5.5). Catalysed by carbamoyl-phosphate synthase large subunit: D8682_19115; carbamoyl-phosphate synthase small subunit: D8682_19110.
(2) Carbamoyl phosphate => N-Carbamoyl-L-aspartate. Carbamoyl phosphate + L-Aspartate <=> Orthophosphate + N-Carbamoyl-L-aspartate (R01397, EC 2.1.3.2). Catalysed by aspartate carbamoyltransferase catalytic subunit: pyrB (D8682_18325); aspartate carbamoyltransferase regulatory subunit: D8682_18320.
(3) N-Carbamoyl-L-aspartate => (S)-Dihydroorotate. (S)-Dihydroorotate + H2O <=> N-Carbamoyl-L-aspartate (R01993, EC 3.5.2.3). Catalysed by dihydroorotase: D8682_06870, D8682_12850.
(4) (S)-Dihydroorotate => Orotate. (S)-Dihydroorotate + Quinone <=> Orotate + Hydroquinone (R01868, EC 1.3.5.2). Catalysed by dihydroorotate dehydrogenase: D8682_07460.
(5) Orotate + 5-Phospho-alpha-D-ribose 1-diphosphate => Orotidine 5'-phosphate. Orotidine 5'-phosphate + Diphosphate <=> Orotate + 5-Phospho-alpha-D-ribose 1-diphosphate (R01870, EC 2.4.2.10). Catalysed by orotate phosphoribosyltransferase: D8682_15250.
(6) Orotidine 5'-phosphate => UMP. Orotidine 5'-phosphate <=> UMP + CO2 (R00965, EC 4.1.1.23). Catalysed by orotidine-5'-phosphate decarboxylase: D8682_03695.

Reaction sequence 13:
(1) UMP <=> UDP. ATP + UMP <=> ADP + UDP (R00158, EC 2.7.4.22). Catalysed by uridylate kinase: D8682_11115.
(2) UDP <=> UTP. ATP + UDP <=> ADP + UTP (R00156, EC 2.7.4.6). Catalysed by nucleoside-diphosphate kinase: D8682_21565.
(3) UTP => CTP. ATP + UTP + Ammonia <=> ADP + Orthophosphate + CTP (R00571, EC 6.3.4.2). Catalysed by CTP synthase: pyrG (D8682_20285). Alternatively: ATP + UTP + L-Glutamine + H2O <=> ADP + Orthophosphate + CTP + L-Glutamate (R00573, EC 6.3.4.2). Catalysed by CTP synthase: pyrG.
(4) CTP <=> CDP. ATP + CDP <=> ADP + CTP (R00570, EC 2.7.4.6). Catalysed by nucleoside-diphosphate kinase: D8682_21565.

Reaction sequence 14:
(1) L-Aspartate => Iminoaspartate. L-Aspartate + Oxygen <=> Iminoaspartate + Hydrogen peroxide (R00481, EC 1.4.3.16). Catalysed by L-aspartate oxidase: D8682_21255.
(2) Iminoaspartate => Quinolinate. Quinolinate + 2 H2O + Orthophosphate <=> Iminoaspartate + Glycerone phosphate (R04292, EC 2.5.1.72). Catalysed by quinolinate synthase: nadA (D8682_22900).
(3) Quinolinate => Nicotinate D-ribonucleotide. Nicotinate D-ribonucleotide + Diphosphate + CO2 <=> Quinolinate + 5-Phospho-alpha-D-ribose 1-diphosphate (R03348, EC 2.4.2.19). Catalysed by nicotinate-nucleotide pyrophosphorylase (carboxylating): D8682_11440.
(4) Nicotinate D-ribonucleotide => Deamino-NAD+. ATP + Nicotinate D-ribonucleotide <=> Diphosphate + Deamino-NAD+ (R03005, EC 2.7.7.18). Catalysed by nicotinate-nucleotide adenylyltransferase: D8682_09215.
(5) Deamino-NAD+ => NAD+. ATP + Deamino-NAD+ + Ammonia <=> AMP + Diphosphate + NAD+ (R00189, EC 6.3.1.5). Catalysed by NAD+ synthase: D8682_25040.

Reaction sequence 15:
(1) L-Valine <=> 3-Methyl-2-oxobutanoic acid. L-Valine + 2-Oxoglutarate <=> 3-Methyl-2-oxobutanoic acid + L-Glutamate (R01214, EC 2.6.1.42). Catalysed by branched-chain amino acid aminotransferase: D8682_14785.
(2) 3-Methyl-2-oxobutanoic acid => 2-Dehydropantoate. 5,10-Methylenetetrahydrofolate + 3-Methyl-2-oxobutanoic acid + H2O <=> Tetrahydrofolate + 2-Dehydropantoate (R01226, EC 2.1.2.11). Catalysed by 3-methyl-2-oxobutanoate hydroxymethyltransferase: panB (D8682_11275).
(3) 2-Dehydropantoate => (R)-Pantoate. (R)-Pantoate + NADP+ <=> 2-Dehydropantoate + NADPH + H+ (R02472, EC 1.1.1.169). Catalysed by 2-dehydropantoate 2-reductase: D8682_10400.
(4) New starting compound: L-Aspartate => beta-Alanine. L-Aspartate <=> beta-Alanine + CO2 (R00489, EC 4.1.1.11). Catalysed by aspartate 1-decarboxylase: panD (D8682_11285).
(5) (R)-Pantoate + beta-Alanine => Pantothenate. ATP + (R)-Pantoate + beta-Alanine <=> AMP + Diphosphate + Pantothenate (R02473, EC 6.3.2.1). Catalysed by pantoate--beta-alanine ligase: D8682_11280.

Reaction sequence 16:
(1) Pantothenate => D-4'-Phosphopantothenate. ATP + Pantothenate <=> ADP + D-4'-Phosphopantothenate (R03018, EC 2.7.1.33). Catalysed by type I pantothenate kinase: D8682_14370.
(2) D-4'-Phosphopantothenate => (R)-4'-Phosphopantothenoyl-L-cysteine. CTP + D-4'-Phosphopantothenate + L-Cysteine <=> CMP + Diphosphate + (R)-4'-Phosphopantothenoyl-L-cysteine (R04231, EC 6.3.2.5). Catalysed by phosphopantothenoylcysteine decarboxylase / phosphopantothenate---cysteine ligase: coaBC (D8682_15235).
(3) (R)-4'-Phosphopantothenoyl-L-cysteine => Pantetheine 4'-phosphate. (R)-4'-Phosphopantothenoyl-L-cysteine <=> Pantetheine 4'-phosphate + CO2 (R03269, EC 4.1.1.36). Catalysed by phosphopantothenoylcysteine decarboxylase / phosphopantothenate---cysteine ligase: coaBC.
(4) Pantetheine 4'-phosphate => Dephospho-CoA. ATP + Pantetheine 4'-phosphate <=> Diphosphate + Dephospho-CoA (R03035, EC 2.7.7.3). Catalysed by pantetheine-phosphate adenylyltransferase: D8682_15210.
(5) Dephospho-CoA => CoA. ATP + Dephospho-CoA <=> ADP + CoA (R00130, EC 2.7.1.24). Catalysed by dephospho-CoA kinase: D8682_11465.

Reaction sequence 17:
(1) Pimeloyl-[acyl-carrier protein] => 8-Amino-7-oxononanoate. Pimeloyl-[acyl-carrier protein] + L-Alanine <=> 8-Amino-7-oxononanoate + Acyl-carrier protein + CO2 (R10124, EC 2.3.1.47). Catalysed by 8-amino-7-oxononanoate synthase: bioF (D8682_08315).
(2) New starting compound: Pimeloyl-CoA => 8-Amino-7-oxononanoate. Pimeloyl-CoA + L-Alanine <=> 8-Amino-7-oxononanoate + CoA + CO2 (R03210, EC 2.3.1.47). Catalysed by 8-amino-7-oxononanoate synthase: bioF.
(3) 8-Amino-7-oxononanoate => 7,8-Diaminononanoate. S-Adenosyl-L-methionine + 8-Amino-7-oxononanoate <=> S-Adenosyl-4-methylthio-2-oxobutanoate + 7,8-Diaminononanoate (R03231, EC 2.6.1.62). Catalysed by adenosylmethionine---8-amino-7-oxononanoate aminotransferase: D8682_08325.
(4) 7,8-Diaminononanoate => Dethiobiotin. ATP + 7,8-Diaminononanoate + CO2 <=> ADP + Orthophosphate + Dethiobiotin (R03182, EC 6.3.3.3). Catalysed by dethiobiotin synthetase: bioD (D8682_08305), bioD (D8682_26210).
(5) Dethiobiotin => Biotin. Dethiobiotin + Sulfur donor + 2 S-Adenosyl-L-methionine + 2 e- + 2 H+ <=> Biotin + 2 L-Methionine + 2 5'-Deoxyadenosine (R01078, EC 2.8.1.6). Catalysed by biotin synthase: D8682_08320.

Reaction sequence 18:
(1) GTP => (8S)-3',8-Cyclo-7,8-dihydroguanosine 5'-triphosphate. GTP + S-Adenosyl-L-methionine + Reduced acceptor <=> (8S)-3',8-Cyclo-7,8-dihydroguanosine 5'-triphosphate + 5'-Deoxyadenosine + L-Methionine + Acceptor (R09394, EC 4.1.99.22). Catalysed by GTP 3',8-cyclase: moaA (D8682_08270).
(2) (8S)-3',8-Cyclo-7,8-dihydroguanosine 5'-triphosphate => Precursor Z. (8S)-3',8-Cyclo-7,8-dihydroguanosine 5'-triphosphate + H2O <=> Precursor Z + Diphosphate (R11372, EC 4.6.1.17). Catalysed by cyclic pyranopterin monophosphate synthase: moaC (D8682_08260).
(3) Precursor Z => Molybdopterin. Precursor Z + 2 Thiocarboxy-[sulfur-carrier protein] <=> Molybdopterin + 2 Sulfur-carrier protein (R09395, EC 2.8.1.12). Catalysed by molybdopterin synthase catalytic subunit: moaE (D8682_08250).
(4) Molybdopterin => Adenylated molybdopterin. ATP + Molybdopterin <=> Diphosphate + Adenylated molybdopterin (R09726, EC 2.7.7.75). Catalysed by molybdopterin adenylyltransferase: moaB (D8682_08265); molybdopterin adenylyltransferase: D8682_18925.
(5) Adenylated molybdopterin => Molybdoenzyme molybdenum cofactor. Adenylated molybdopterin + Molybdate <=> Molybdoenzyme molybdenum cofactor + AMP + H2O (R09735, EC 2.10.1.1). Catalysed by molybdopterin molybdotransferase: D8682_23280.

Reaction sequence 19:
(1) IMP => N6-(1,2-Dicarboxyethyl)-AMP. GTP + IMP + L-Aspartate <=> GDP + Orthophosphate + N6-(1,2-Dicarboxyethyl)-AMP (R01135, EC 6.3.4.4). Catalysed by adenylosuccinate synthase: D8682_13255.
(2) N6-(1,2-Dicarboxyethyl)-AMP => AMP. N6-(1,2-Dicarboxyethyl)-AMP <=> Fumarate + AMP (R01083, EC 4.3.2.2). Catalysed by adenylosuccinate lyase: D8682_02850, D8682_07085, D8682_24580.
(3) AMP => ADP. ATP + AMP <=> 2 ADP (R00127, EC 2.7.4.3). Catalysed by adenylate kinase: D8682_10070.
(4) ADP => ATP. ATP + NDP <=> ADP + Nucleoside triphosphate (R00331, EC 2.7.4.6). Catalysed by nucleoside-diphosphate kinase: D8682_21565.

Reaction sequence 20:
(1) Octanoyl-[acp] => [Lipoyl-carrier protein E2]-N6-octanoyl-L-lysine. Octanoyl-[acp] + Lipoyl-carrier protein E2 <=> [Lipoyl-carrier protein E2]-N6-octanoyl-L-lysine + Acyl-carrier protein (R12427, EC 2.3.1.181). Catalysed by lipoyl(octanoyl) transferase: lipB (D8682_09265).
(2) [Lipoyl-carrier protein E2]-N6-octanoyl-L-lysine => Enzyme N6-(dihydrolipoyl)lysine. [Lipoyl-carrier protein E2]-N6-octanoyl-L-lysine + [Fe-S] cluster scaffold protein carrying a [4Fe-4S]2+ cluster + 2 S-Adenosyl-L-methionine + 2 Reduced [2Fe-2S] ferredoxin + 8 H+ <=> Enzyme N6-(dihydrolipoyl)lysine + [Fe-S] cluster scaffold protein + 2 Hydrogen sulfide + 4 Fe2+ + 2 L-Methionine + 2 5'-Deoxyadenosine + 2 Oxidized [2Fe-2S] ferredoxin (R12423, EC 2.8.1.8). Catalysed by lipoyl synthase: lipA (D8682_09275).
(3) From the substrate of step 1: Octanoyl-[acp] => [Glycine cleavage system H]-N6-octanoyl-L-lysine. Octanoyl-[acp] + Glycine cleavage system H <=> [Glycine cleavage system H]-N6-octanoyl-L-lysine + Acyl-carrier protein (R12428, EC 2.3.1.181). Catalysed by lipoyl(octanoyl) transferase: lipB.
(4) [Glycine cleavage system H]-N6-octanoyl-L-lysine => Dihydrolipoylprotein. [Glycine cleavage system H]-N6-octanoyl-L-lysine + [Fe-S] cluster scaffold protein carrying a [4Fe-4S]2+ cluster + 2 S-Adenosyl-L-methionine + 2 Reduced [2Fe-2S] ferredoxin + 8 H+ <=> Dihydrolipoylprotein + [Fe-S] cluster scaffold protein + 2 Hydrogen sulfide + 4 Fe2+ + 2 L-Methionine + 2 5'-Deoxyadenosine + 2 Oxidized [2Fe-2S] ferredoxin (R12424, EC 2.8.1.8). Catalysed by lipoyl synthase: lipA.

Reaction sequence 21:
(1) L-Glutamate => gamma-L-Glutamyl-L-cysteine. ATP + L-Glutamate + L-Cysteine <=> ADP + Orthophosphate + gamma-L-Glutamyl-L-cysteine (R00894, EC 6.3.2.2). Catalysed by glutamate---cysteine ligase: gshA (D8682_20560).
(2) gamma-L-Glutamyl-L-cysteine => Glutathione. ATP + gamma-L-Glutamyl-L-cysteine + Glycine <=> ADP + Orthophosphate + Glutathione (R00497, EC 6.3.2.3). Catalysed by glutathione synthase: D8682_19300.

Reaction sequence 22:
(1) Uroporphyrinogen III => Precorrin 2. Reaction R03194 (cobA, D8682_14630), as in step 6 of reaction sequence 8.
(2) Precorrin 2 => Sirohydrochlorin. Reaction R03947 (cobA), as in step 7 of reaction sequence 8.
(3) Sirohydrochlorin => Cobalt-sirohydrochlorin. Sirohydrochlorin + Cobalt ion <=> Cobalt-sirohydrochlorin + 2 H+ (R05807, EC 4.99.1.3). Catalysed by sirohydrochlorin cobaltochelatase: D8682_20865, D8682_24250.
(4) Cobalt-sirohydrochlorin => Cobalt-factor III. Cobalt-sirohydrochlorin + S-Adenosyl-L-methionine <=> Cobalt-factor III + S-Adenosyl-L-homocysteine (R05808, EC 2.1.1.151). Catalysed by precorrin-2/cobalt-factor-2 C20-methyltransferase: D8682_20870, D8682_24255.
(5) Cobalt-factor III => Cobalt-precorrin 4. S-Adenosyl-L-methionine + Cobalt-factor III + Reduced acceptor <=> S-Adenosyl-L-homocysteine + Cobalt-precorrin 4 + Acceptor (R11580, EC 2.1.1.272). Catalysed by precorrin-3B C17-methyltransferase / cobalt-factor III methyltransferase: D8682_20860, D8682_24240.
(6) Cobalt-precorrin 4 => Cobalt-precorrin 5A. Cobalt-precorrin 4 + S-Adenosyl-L-methionine <=> Cobalt-precorrin 5A + S-Adenosyl-L-homocysteine (R05810, EC 2.1.1.271). Catalysed by precorrin-4/cobalt-precorrin-4 C11-methyltransferase: D8682_20855, D8682_24230.
(7) Cobalt-precorrin 5A => Cobalt-precorrin 5B. Cobalt-precorrin 5A + H2O <=> Cobalt-precorrin 5B + Acetaldehyde (R07772, EC 3.7.1.12). Catalysed by cobalt-precorrin 5A hydrolase: cbiG (D8682_24235).
(8) Cobalt-precorrin 5B => Cobalt-precorrin 6. Cobalt-precorrin 5B + S-Adenosyl-L-methionine <=> Cobalt-precorrin 6 + S-Adenosyl-L-homocysteine (R07773, EC 2.1.1.195). Catalysed by cobalt-precorrin-5B (C1)-methyltransferase: D8682_20840, D8682_24215.
(9) Cobalt-precorrin 6 => Cobalt-dihydro-precorrin 6. Cobalt-precorrin 6 + NADH + H+ <=> Cobalt-dihydro-precorrin 6 + NAD+ (R05812, EC 1.3.1.106). Catalysed by precorrin-6A/cobalt-precorrin-6A reductase: D8682_24245.
(10) Cobalt-dihydro-precorrin 6 => Cobalt-precorrin 7. Cobalt-dihydro-precorrin 6 + S-Adenosyl-L-methionine <=> Cobalt-precorrin 7 + S-Adenosyl-L-homocysteine + CO2 (R07774, EC 2.1.1.196). Catalysed by cobalt-precorrin-6B (C15)-methyltransferase: D8682_20850, D8682_24225.
(11) Cobalt-precorrin 7 => Cobalt-precorrin 8. Cobalt-precorrin 7 + S-Adenosyl-L-methionine <=> Cobalt-precorrin 8 + S-Adenosyl-L-homocysteine (R07775, EC 2.1.1.289). Catalysed by cobalt-precorrin-7 (C5)-methyltransferase: D8682_20845, D8682_24220.
(12) Cobalt-precorrin 8 <=> Cobyrinate (R05814, EC 5.4.99.60). Catalysed by precorrin-8X/cobalt-precorrin-8 methylmutase: D8682_20835, D8682_24210.
(13) Cobyrinate => Cob(II)yrinate a,c diamide. Cobyrinate + 2 L-Glutamine + 2 ATP + 2 H2O <=> Cob(II)yrinate a,c diamide + 2 L-Glutamate + 2 ADP + 2 Orthophosphate (R05815, EC 6.3.5.11). Catalysed by cobyrinic acid a,c-diamide synthase: D8682_20825, D8682_24200.

Reaction sequence 23 (genes listed for only part of it):
(1) Uroporphyrinogen III => Precorrin 2. Reaction R03194 (cobA, D8682_14630), as in step 6 of reaction sequence 8.
(2) Precorrin 2 => Precorrin 3A. S-Adenosyl-L-methionine + Precorrin 2 <=> S-Adenosyl-L-homocysteine + Precorrin 3A + H+ (R03948, EC 2.1.1.130). Catalysed by precorrin-2/cobalt-factor-2 C20-methyltransferase: D8682_20870, D8682_24255.
(3) Precorrin 3A => Precorrin 3B. Reaction R05217. No gene is listed for this step.
(4) Precorrin 3B => Precorrin 4. S-Adenosyl-L-methionine + Precorrin 3B <=> S-Adenosyl-L-homocysteine + Precorrin 4 (R05180, EC 2.1.1.131). Catalysed by precorrin-3B C17-methyltransferase / cobalt-factor III methyltransferase: D8682_20860, D8682_24240.
(5) Precorrin 4 => Precorrin 5. S-Adenosyl-L-methionine + Precorrin 4 <=> S-Adenosyl-L-homocysteine + Precorrin 5 (R05181, EC 2.1.1.133). Catalysed by precorrin-4/cobalt-precorrin-4 C11-methyltransferase: D8682_20855, D8682_24230.
(6) Precorrin 5 => Precorrin 6X. Reaction R05219. No gene is listed for this step.
(7) Precorrin 6X => Precorrin 6Y. Precorrin 6Y + NADP+ <=> Precorrin 6X + NADPH + H+ (R05150, EC 1.3.1.54). Catalysed by precorrin-6A/cobalt-precorrin-6A reductase: D8682_24245.
(8) Precorrin 6Y => Precorrin 8X. Reaction R05149. No gene is listed for this step.
(9) Precorrin 8X <=> Hydrogenobyrinate (R05177, EC 5.4.99.61). Catalysed by precorrin-8X/cobalt-precorrin-8 methylmutase: D8682_20835, D8682_24210.
(10) Hydrogenobyrinate => Hydrogenobyrinate a,c diamide. Hydrogenobyrinate + 2 L-Glutamine + 2 ATP + 2 H2O <=> Hydrogenobyrinate a,c diamide + 2 Orthophosphate + 2 L-Glutamate + 2 ADP (R05224, EC 6.3.5.9). Catalysed by cobyrinic acid a,c-diamide synthase: D8682_20825, D8682_24200.
(11) Hydrogenobyrinate a,c diamide => Cob(II)yrinate a,c diamide. Reaction R05227. No gene is listed for this step.

Reaction sequence 24 (genes listed for only part of it):
(1) Tetrahydrofolate => 5,10-Methylenetetrahydrofolate. 5,10-Methylenetetrahydrofolate + Glycine + H2O <=> Tetrahydrofolate + L-Serine (R00945, EC 2.1.2.1). Catalysed by glycine hydroxymethyltransferase: D8682_21385.
(2) 5,10-Methylenetetrahydrofolate <=> 5,10-Methenyltetrahydrofolate. 5,10-Methylenetetrahydrofolate + NADP+ <=> 5,10-Methenyltetrahydrofolate + NADPH (R01220, EC 1.5.1.5). Catalysed by methylenetetrahydrofolate dehydrogenase (NADP+) / methenyltetrahydrofolate cyclohydrolase: folD (D8682_09390).
(3) 5,10-Methenyltetrahydrofolate <=> 10-Formyltetrahydrofolate. 5,10-Methenyltetrahydrofolate + H2O <=> 10-Formyltetrahydrofolate + H+ (R01655, EC 3.5.4.9). Catalysed by methylenetetrahydrofolate dehydrogenase (NADP+) / methenyltetrahydrofolate cyclohydrolase: folD.
(4) 10-Formyltetrahydrofolate => Tetrahydrofolate. Reaction R00943. No gene is listed for this step.

Further reactions:
Coproporphyrin III => Fe-coproporphyrin III. Fe-coproporphyrin III + 2 H+ <=> Coproporphyrin III + Fe2+ (R11329, EC 4.99.1.9). Catalysed by protoporphyrin/coproporphyrin ferrochelatase: D8682_10065.
D-Fructose 6-phosphate => D-Mannose 6-phosphate. D-Mannose 6-phosphate <=> D-Fructose 6-phosphate (R00772, EC 5.3.1.8). Catalysed by mannose-6-phosphate isomerase: D8682_01660.
D-Glucose 1-phosphate => UDP-glucose. UTP + D-Glucose 1-phosphate <=> Diphosphate + UDP-glucose (R00289, EC 2.7.7.9). Catalysed by UTP--glucose-1-phosphate uridylyltransferase: galF (D8682_24000), galU (D8682_26035).
UDP-glucose => UDP-glucuronate. UDP-glucose + H2O + 2 NAD+ <=> UDP-glucuronate + 2 NADH + 2 H+ (R00286, EC 1.1.1.22). Catalysed by UDPglucose 6-dehydrogenase: D8682_26040.
8-Amino-7-(carboxyamino)nonanoate => Dethiobiotin. 8-Amino-7-(carboxyamino)nonanoate + ATP <=> Dethiobiotin + ADP + Orthophosphate (R12934, EC 6.3.3.3). Catalysed by dethiobiotin synthetase: bioD.
Chorismate => 4-Amino-4-deoxychorismate. Chorismate + L-Glutamine <=> 4-Amino-4-deoxychorismate + L-Glutamate (R01716, EC 2.6.1.85). Catalysed by para-aminobenzoate synthetase component II: D8682_17210; para-aminobenzoate synthetase component I: D8682_04475.
4-Amino-4-deoxychorismate => 4-Aminobenzoate. 4-Amino-4-deoxychorismate <=> 4-Aminobenzoate + Pyruvate (R05553, EC 4.1.3.38). Catalysed by 4-amino-4-deoxychorismate lyase: D8682_06540.
Phylloquinone => Phylloquinol. Phylloquinone + NADH + H+ <=> Phylloquinol + NAD+ (R03816, EC 1.6.5.2). Catalysed by NAD(P)H dehydrogenase (quinone): D8682_07240; NAD(P)H dehydrogenase (quinone): D8682_13120.
Heme => Heme O. Heme + H2O + trans,trans-Farnesyl diphosphate <=> Heme O + Diphosphate (R07411, EC 2.5.1.141). Catalysed by heme o synthase: D8682_10385.
GTP => 7,8-Dihydroneopterin 3'-triphosphate. GTP + H2O <=> 7,8-Dihydroneopterin 3'-triphosphate + Formate (R00424, EC 3.5.4.16). Catalysed by GTP cyclohydrolase IA: folE.
7,8-Dihydroneopterin 3'-triphosphate => 6-Pyruvoyltetrahydropterin. 7,8-Dihydroneopterin 3'-triphosphate <=> 6-Pyruvoyltetrahydropterin + Triphosphate (R04286, EC 4.2.3.12). Catalysed by 6-pyruvoyltetrahydropterin/6-carboxytetrahydropterin synthase: queD (D8682_20325).
4-Methyl-5-(2-phosphooxyethyl)thiazole + 4-Amino-5-hydroxymethyl-2-methylpyrimidine diphosphate => Thiamin monophosphate. 4-Amino-5-hydroxymethyl-2-methylpyrimidine diphosphate + 4-Methyl-5-(2-phosphooxyethyl)thiazole <=> Diphosphate + Thiamin monophosphate (R03223, EC 2.5.1.3). Catalysed by thiamine-phosphate pyrophosphorylase: D8682_14250.
Menaquinone => Menaquinol. Menaquinone + H+ + NADH <=> Menaquinol + NAD+ (R02964, EC 1.6.5.2). Catalysed by NAD(P)H dehydrogenase (quinone): D8682_07240; NAD(P)H dehydrogenase (quinone): D8682_13120.
NAD+ => NADP+. ATP + NAD+ <=> ADP + NADP+ (R00104, EC 2.7.1.23). Catalysed by NAD+ kinase: D8682_21070.
6-Hydroxymethyl-7,8-dihydropterin diphosphate => N-[(7,8-Dihydropterin-6-yl)methyl]-4-(beta-D-ribofuranosyl)aniline 5'-phosphate. 6-Hydroxymethyl-7,8-dihydropterin diphosphate + 4-(beta-D-Ribofuranosyl)aniline 5'-phosphate <=> N-[(7,8-Dihydropterin-6-yl)methyl]-4-(beta-D-ribofuranosyl)aniline 5'-phosphate + Diphosphate (R10339, EC 2.5.1.105). Catalysed by 7,8-dihydropterin-6-yl-methyl-4-(beta-D-ribofuranosyl)aminobenzene 5'-phosphate synthase: D8682_02520.
Dihydrofolate <=> Folate. Dihydrofolate + NAD+ <=> Folate + NADH + H+ (R02235, EC 1.5.1.3). Catalysed by dihydrofolate reductase: D8682_19140.
Folate => Tetrahydrofolate. Tetrahydrofolate + 2 NAD+ <=> Folate + 2 NADH + 2 H+ (R00937, EC 1.5.1.3). Catalysed by dihydrofolate reductase: D8682_19140.
Tetrahydrofolate <=> THF-L-glutamate. ATP + Tetrahydrofolate + L-Glutamate <=> ADP + Orthophosphate + THF-L-glutamate (R00942, EC 6.3.2.17). Catalysed by dihydrofolate synthase / folylpolyglutamate synthase: D8682_22475.
Folate => Tetrahydrofolate. Tetrahydrofolate + 2 NADP+ <=> Folate + 2 NADPH + 2 H+ (R00940, EC 1.5.1.3). Catalysed by dihydrofolate reductase: D8682_19140.
Dihydrofolate <=> Folate. Dihydrofolate + NADP+ <=> Folate + NADPH + H+ (R02236, EC 1.5.1.3). Catalysed by dihydrofolate reductase: D8682_19140.
UDP-glucuronate <=> UDP-D-galacturonate (R01385, EC 5.1.3.6). Catalysed by UDP-glucuronate 4-epimerase: D8682_26045.
4-Amino-5-hydroxymethyl-2-methylpyrimidine => 4-Amino-2-methyl-5-(phosphooxymethyl)pyrimidine. ATP + 4-Amino-5-hydroxymethyl-2-methylpyrimidine <=> ADP + 4-Amino-2-methyl-5-(phosphooxymethyl)pyrimidine (R03471, EC 2.7.1.49). Catalysed by hydroxymethylpyrimidine/phosphomethylpyrimidine kinase: thiD.
5-(2-Hydroxyethyl)-4-methylthiazole => 4-Methyl-5-(2-phosphooxyethyl)thiazole. ATP + 5-(2-Hydroxyethyl)-4-methylthiazole <=> ADP + 4-Methyl-5-(2-phosphooxyethyl)thiazole (R04448, EC 2.7.1.50). Catalysed by hydroxyethylthiazole kinase: D8682_23535.
Enzyme N6-(dihydrolipoyl)lysine <=> Enzyme N6-(lipoyl)lysine. Enzyme N6-(dihydrolipoyl)lysine + NAD+ <=> Enzyme N6-(lipoyl)lysine + NADH + H+ (R07618, EC 1.8.1.4). Catalysed by dihydrolipoyl dehydrogenase: lpdA (D8682_11390).
Pyridoxal <=> Pyridoxal phosphate. ATP + Pyridoxal <=> ADP + Pyridoxal phosphate (R00174, EC 2.7.1.35). Catalysed by pyridoxine kinase: pdxY (D8682_03965).
L-Methionine => S-Adenosyl-L-methionine. Orthophosphate + Diphosphate + S-Adenosyl-L-methionine <=> ATP + L-Methionine + H2O (R00177, EC 2.5.1.6). Catalysed by S-adenosylmethionine synthetase: metK (D8682_02460), metK (D8682_19325).
Nicotinamide => Nicotinate. Nicotinamide + H2O <=> Nicotinate + Ammonia (R01268, EC 3.5.1.19). Catalysed by nicotinamidase/pyrazinamidase: D8682_24860.
Nicotinate => Nicotinate D-ribonucleotide. Nicotinate D-ribonucleotide + Diphosphate + ADP + Orthophosphate <=> Nicotinate + 5-Phospho-alpha-D-ribose 1-diphosphate + ATP + H2O + H+ (R01724, EC 6.3.4.21). Catalysed by nicotinate phosphoribosyltransferase: pncB (D8682_07500).
Cob(I)alamin => Cobamide coenzyme. ATP + Cob(I)alamin <=> Triphosphate + Cobamide coenzyme (R01492, EC 2.5.1.154, 2.5.1.17). Catalysed by cob(I)alamin adenosyltransferase: D8682_25810; ethanolamine utilization cobalamin adenosyltransferase: eutT (D8682_25600); cob(I)alamin adenosyltransferase: cobO.
Pyridoxine <=> Pyridoxine phosphate. ATP + Pyridoxine <=> ADP + Pyridoxine phosphate (R01909, EC 2.7.1.35). Catalysed by pyridoxine kinase: pdxY.
L-Cysteine => [Enzyme]-S-sulfanylcysteine. [Enzyme]-cysteine + L-Cysteine <=> [Enzyme]-S-sulfanylcysteine + L-Alanine (R07460, EC 2.8.1.7). Catalysed by cysteine desulfurase: D8682_21480.
7,8-Dihydrobiopterin => Tetrahydrobiopterin. Tetrahydrobiopterin + NADP+ <=> 7,8-Dihydrobiopterin + NADPH + H+ (R11765, EC 1.5.1.3). Catalysed by dihydrofolate reductase: D8682_19140.
THF-polyglutamate <=> THF-polyglutamate. ATP + THF-polyglutamate(n) + L-Glutamate <=> ADP + Orthophosphate + THF-polyglutamate(n+1) (R04241, EC 6.3.2.17). Catalysed by dihydrofolate synthase / folylpolyglutamate synthase: D8682_22475.

Other genes on the map:
D8682_18225: SCP2 domain-containing protein [K24843]

The pathway described above: Biosynthesis of cofactors - Buttiauxella sp. 3AFRM03
KEGG pathway buf01240

Modules complete in this genome:
Riboflavin biosynthesis, plants and bacteria, GTP => riboflavin/FMN/FAD (M00125)
Tetrahydrofolate biosynthesis, GTP => THF (M00126)
Thiamine biosynthesis, prokaryotes, AIR (+ DXP/tyrosine) => TMP/TPP (M00127)
Adenine ribonucleotide biosynthesis, IMP => ADP,ATP (M00049)
De novo pyrimidine biosynthesis, glutamine (+ PRPP) => UMP (M00051)
Pyrimidine ribonucleotide biosynthesis, UMP => UDP/UTP,CDP/CTP (M00052)
NAD biosynthesis, aspartate => quinolinate => NAD (M00115)
Menaquinone biosynthesis, chorismate (+ polyprenyl-PP) => menaquinol (M00116)
Ubiquinone biosynthesis, prokaryotes, chorismate (+ polyprenyl-PP) => ubiquinol (M00117)
Glutathione biosynthesis, glutamate => glutathione (M00118)
Pantothenate biosynthesis, valine/L-aspartate => pantothenate (M00119)
Coenzyme A biosynthesis, pantothenate => CoA (M00120)
Heme biosynthesis, plants and bacteria, glutamate => heme (M00121)
Cobalamin biosynthesis, cobyrinate a,c-diamide => cobalamin (M00122)
Biotin biosynthesis, pimeloyl-ACP/CoA => biotin (M00123)
Pyridoxal phosphate biosynthesis, erythrose-4P => pyridoxal-P (M00124)
Pimeloyl-ACP biosynthesis, BioC-BioH pathway, malonyl-ACP => pimeloyl-ACP (M00572)
Siroheme biosynthesis, glutamyl-tRNA => siroheme (M00846)
Lipoic acid biosynthesis, plants and bacteria, octanoyl-ACP => dihydrolipoyl-E2/H (M00881)
Molybdenum cofactor biosynthesis, GTP => molybdenum cofactor (M00880)
Ubiquinone biosynthesis, O2-independent, prokaryotes, chorismate (+ polyprenyl-PP) => ubiquinol (M00989)
